Carbon fixation in photosynthetic organisms in Gardnerella pickettii 00703C2mash
Subsystem of 698959.3 (emmamglass/bacterialvaginosis_interactions), a genome-scale metabolic model of Gardnerella pickettii 00703C2mash. It holds 3 reactions and 4 genes.
The model file names no subsystems; reactions are grouped by the subsystem or pathway that their identifiers have in BiGG, VMH, KEGG or MetaCyc, so a group may be only a fragment of its pathway.
Gene identifiers with a prefix, such as apv:Apar_0129, appear to be sequence matches in KEGG and can belong to other species.

reaction | equation | compartment | EC | gene rule | PMID
Transketolase, Putative | D-fructose-6-phosphate + Glyceraldehyde3-phosphate ⇌ D-Erythrose4-phosphate + D-Xylulose5-phosphate | cytosol | 2.2.1.1 | apv:Apar_0129 or gva:HMPREF0424_0902 | -
Sedoheptulose 1,7-Bisphosphate D-Glyceraldehyde-3-Phosphate-Lyase | Glycerone-phosphate + D-Erythrose4-phosphate ⇌ Sedoheptulose 1,7-bisphosphate | cytosol | 4.1.2.-, 4.1.2.13 | gvg:HMPREF0421_20056 | -
D-fructose-6-phosphate D-erythrose-4-phosphate-lyase (adding phosphate, acetyl-phosphate-forming) | 6-O-phosphonato-beta-D-fructofuranose + Phosphate → H2O + Acetylphosphate + D-Erythrose4-phosphate | cytosol | 4.1.2.22 | gvg:HMPREF0421_20576 | -